Oxidative Phosphorylation in an organism or community that the file does not name
Subsystem of ModelinRefCondition_25dhpp (SystemsBioinformatics/cbmpy), a genome-scale metabolic model of an organism or community that the file does not name. It holds 16 reactions.
The model file names no subsystems; reactions are grouped by the subsystem or pathway that their identifiers have in BiGG, VMH, KEGG or MetaCyc, so a group may be only a fragment of its pathway.

1. ATP synthase (four protons for one ATP) (periplasm), EC 3.6.3.14
   3 ADP [cytosol] + 3 Phosphate [cytosol] + 14 H+ [periplasm] => 3 ATP [cytosol] + 11 H+ [cytosol] + 3 H2O [cytosol]

2. NAD(P)H dehydrogenase (plastoquinone-8 & 3 protons) (tilacoide)
   4 H+ [cytosol] + NADPH [cytosol] + Plastoquinone [thylakoid lumen] => NADP+ [cytosol] + 3 H+ [thylakoid lumen] + Plastoquinol [thylakoid lumen]

3. NAD transhydrogenase, EC 1.6.1.1, 1.6.1.2, 1.6.1.3
   NAD+ + NADPH => NADH + NADP+  (cytosol)

4. thioredoxin reductase (NADPH), EC 1.6.4.5, 1.8.1.9
   H+ + NADPH + Oxidized thioredoxin => NADP+ + Reduced thioredoxin  (cytosol)

5. NAD(P)H dehydrogenase (plastoquinone-8 & 3 protons) (tilacoide)
   4 H+ [cytosol] + NADH [cytosol] + Plastoquinone [thylakoid lumen] => NAD+ [cytosol] + 3 H+ [thylakoid lumen] + Plastoquinol [thylakoid lumen]

6. Succinate dehyrdogenase
   Ubiquinone-8 [cytosol] + FADH2 [extracellular space] <=> Ubiquinol-8 [cytosol] + FAD [cytosol]

7. ATP synthetase(u)
   3 ADP [cytosol] + 3 Phosphate [cytosol] + 14 H+ [thylakoid lumen] => 3 ATP [cytosol] + 11 H+ [cytosol] + 3 H2O [cytosol]

8. NADH dehydrogenase 2 (plastoquinone-8) (tilacoide)
   H+ [cytosol] + NADH [cytosol] + Plastoquinone [thylakoid lumen] => NAD+ [cytosol] + Plastoquinol [thylakoid lumen]

9. NADH dehydrogenase (ubiquinone-8 )
   H+ + NADH + Ubiquinone-8 => NAD+ + Ubiquinol-8  (cytosol)

10. NAD(P)H dehydrogenase (plastoquinone-8 & 3 protons) (periplasm)
   4 H+ [cytosol] + NADPH [cytosol] + Plastoquinone [periplasm] => NADP+ [cytosol] + 3 H+ [periplasm] + Plastoquinol [periplasm]

11. cytochrome b6/f complex periplasm
   2 H+ [cytosol] + Plastoquinol [periplasm] + 2 Ferricytochrome c6 [periplasm] => 4 H+ [periplasm] + Plastoquinone [periplasm] + 2 Ferrocytochrome c6 [periplasm]

12. cytochrome c oxidase, synechocystis (2 protons)
   4 H+ [cytosol] + 2 Ferrocytochrome c6 [periplasm] + 0.5 O2 [periplasm] => 2 H+ [periplasm] + 2 Ferricytochrome c6 [periplasm] + H2O [periplasm]

13. NAD(P)H dehydrogenase (plastoquinone-8 & 3 protons) (periplasm)
   4 H+ [cytosol] + NADH [cytosol] + Plastoquinone [periplasm] => NAD+ [cytosol] + 3 H+ [periplasm] + Plastoquinol [periplasm]

14. cytochrome oxidase bd (plastocianine-8_ 2 protons) (periplasm)
   Plastoquinol + 0.5 O2 => Plastoquinone + H2O  (periplasm)

15. cytochrome b6/f complex periplasm
   2 H+ [cytosol] + 2 Plastocyanin(Cu2+) [periplasm] + Plastoquinol [periplasm] => 4 H+ [periplasm] + 2 Plastocyanin(Cu+) [periplasm] + Plastoquinone [periplasm]

16. cytochrome c oxidase, synechocystis (2 protons periplasm)
   4 H+ [cytosol] + 2 Plastocyanin(Cu+) [periplasm] + 0.5 O2 [periplasm] => 2 H+ [periplasm] + 2 Plastocyanin(Cu2+) [periplasm] + H2O [periplasm]